Starch and sucrose metabolism in Klebsiella quasipneumoniae 700603
Subsystem of AGORA2 Klebsiella quasipneumoniae 700603, a genome-scale metabolic model of Klebsiella quasipneumoniae 700603, version 2.01. It holds 25 reactions and 37 genes.
Reactions are grouped by the subsystem they have in other AGORA2 strains.

reaction | equation | compartment | EC | gene rule | PMID
1,4-beta-D-Glucan glucohydrolase | cellobiose + Water → 2 D-glucose | cytoplasm | 3.2.1.21 | WP_004201601.1 or KP700603_RS18570 or KP700603_RS07165 or KP700603_RS07975 or WP_004205431.1 or WP_004203926.1 | -
beta-glucosidase (methyl-alpha-D-glucoside) | Water + alpha-Methyl-D-glucoside ⇌ D-glucose + methanol | cytoplasm | 3.2.1.21 | WP_004201601.1 or KP700603_RS18570 or KP700603_RS07165 or KP700603_RS07975 or WP_004205431.1 | -
beta-glucosidase | Water + beta-Methylglucoside ⇌ D-glucose + methanol | cytoplasm | 3.2.1.21 | KP700603_RS07975 or WP_004205431.1 or KP700603_RS07165 or WP_004201601.1 or KP700603_RS18570 | -
Sucrose:sucrose 1F-beta-D-fructosyltransferase | 2 Sucrose ⇌ 1F-beta-D-Fructosylsucrose + D-glucose | cytoplasm | - | KP700603_RS25300 or WP_004201408.1 | -
beta-glucoside kinase, cellobiose kinase | ATP + cellobiose → 6-Phospho-beta-D-glucosyl-(1,4)-D-glucose + ADP + proton | cytoplasm | - | KP700603_RS11670 or WP_004204574.1 | -
beta-fructofuranosidase | Water + Sucrose 6-phosphate → D-Fructose + D-Glucose 6-phosphate | cytoplasm | 3.2.1.26 | - | -
alpha,alpha-trehalose-phosphate synthase (UDP-forming) | D-Glucose 6-phosphate + UDPglucose → proton + alpha,alpha-Trehalose 6-phosphate + UDP | cytoplasm | 2.4.1.15 | KP700603_RS16440 | -
trehalose-6-phosphate hydrolase | Water + alpha,alpha-Trehalose 6-phosphate → D-Glucose 6-phosphate + D-glucose | cytoplasm | 3.2.1.93 | KP700603_RS03435 | -
trehalose-phosphatase | Water + alpha,alpha-Trehalose 6-phosphate → hydrogenphosphate + Trehalose | cytoplasm | 3.1.3.12 | KP700603_RS16435 | -
maltose trehalose isomerase | Trehalose ⇌ Maltose | cytoplasm | 5.4.99.16 | KP700603_RS19195 or WP_004202637.1 | -
Amylomaltase (maltotriose) | Maltose + maltotriose → D-glucose + Maltotetraose | cytoplasm | 2.4.1.25 | KP700603_RS22340 | -
Amylomaltase (maltotetraose) | Maltose + Maltotetraose → D-glucose + maltopentaose | cytoplasm | 2.4.1.25 | KP700603_RS22340 | -
Amylomaltase (maltopentaose) | Maltose + maltopentaose → D-glucose + Maltohexaose | cytoplasm | 2.4.1.25 | KP700603_RS22340 | -
Amylomaltase (maltohexaose) | Maltose + Maltohexaose → D-glucose + maltoheptaose | cytoplasm | 2.4.1.25 | KP700603_RS22340 | -
Maltodextrin phosphorylase (maltoheptaose) | maltoheptaose + hydrogenphosphate ⇌ D-Glucose 1-phosphate + Maltohexaose | cytoplasm | 2.4.1.1 | KP700603_RS22345 or WP_004202140.1 | -
3 phospho D glyceroyl phosphate alpha D glucose 1 phosphate 6 phosphotransferase | 3-Phospho-D-glyceroyl phosphate + D-Glucose 1-phosphate ⇌ 3-Phospho-D-glycerate + Alpha-D-Glucose 1,6-bisphosphate | cytoplasm | - | KP700603_RS15725 or KP700603_RS15565 | -
Maltodextrin phosphorylase (maltopentaose) | maltopentaose + hydrogenphosphate ⇌ D-Glucose 1-phosphate + Maltotetraose | cytoplasm | 2.4.1.1 | KP700603_RS22345 or WP_004202140.1 | -
Maltodextrin phosphorylase (maltohexaose) | Maltohexaose + hydrogenphosphate ⇌ D-Glucose 1-phosphate + maltopentaose | cytoplasm | 2.4.1.1 | WP_004202140.1 or KP700603_RS22345 | -
Alpha-Glucosidase | Water + Maltose → 2 D-glucose | cytoplasm | 3.2.1.20 | WP_004886238.1 or KP700603_RS19560 or KP700603_RS10435 or WP_004204856.1 | -
maltose O-acetyltransferase | Acetyl-CoA + Maltose ⇌ Acetyl-maltose + Coenzyme A | cytoplasm | 2.3.1.79 | KP700603_RS10915 or WP_004204750.1 | -
Alpha, Alpha-Trehalase | Water + Trehalose → 2 D-glucose | cytoplasm | 3.2.1.28 | KP700603_RS16925 or KP700603_RS10040 | -
glycogen synthase (ADPGlc) | ADP alpha-D-glucoside(2-) → ADP + Glycogen + proton | cytoplasm | 2.4.1.21 | KP700603_RS22380 | -
glycogen phosphorylase | Glycogen + hydrogenphosphate → D-Glucose 1-phosphate | cytoplasm | - | WP_004202140.1 or KP700603_RS22345 or KP700603_RS25115 or WP_004202135.1 or KP700603_RS22375 | -
maltose-6-phosphate hydrolase | Water + Maltose 6-phosphate → D-Glucose 6-phosphate + D-glucose | cytoplasm | 3.2.1.122 | KP700603_RS21890 or KP700603_RS06145 or WP_004205096.1 or KP700603_RS09330 | -
UDPglucose Pyrophosphohydrolase | Water + UDPglucose → D-Glucose 1-phosphate + 2 proton + UMP | cytoplasm | 3.6.1.45, 3.6.1.8, 3.6.1.9 | KP700603_RS11020 | -